Biosynthesis of secondary metabolites in Saccharomyces cerevisiae S288C (part 1 of 4)
Subsystem of The Consensus Genome-Scale Metabolic Model of Yeast (SystemsBioinformatics/pub-data), a genome-scale metabolic model of Saccharomyces cerevisiae S288C. It holds 603 reactions and 294 genes.

- 2-dehydropantoate + H+ + NADPH -> (R)-pantoate + NADP(+) in the cytoplasm. 2-dehydropantoate 2-reductase (EC 1.1.1.169), encoded by PAN5.
- acetaldehyde + H2O + NADP(+) -> acetate + 2 H+ + NADPH in the cytoplasm. aldehyde dehydrogenase (acetaldehyde, NADP) (EC 1.2.1.4), encoded by ALD6.
- acetate + ATP + CoA -> acetyl-CoA + AMP + diphosphate in the cytoplasm. acetyl-CoA synthetase (EC 6.2.1.1), encoded by ACS1 or ACS2.
- 3-methyl-2-oxobutanoate + acetyl-CoA + H2O -> 2-isopropylmalate + CoA + H+ in the cytoplasm. 2-isopropylmalate synthase (EC 2.3.3.13), encoded by LEU4 or LEU9.
- 2-isopropylmaleic acid + H2O <-> 2-isopropylmalate in the cytoplasm. 2-isopropylmalate hydratase (EC 4.2.1.33), encoded by LEU1.
- 2 acetyl-CoA <-> acetoacetyl-CoA + CoA in the cytoplasm. acetyl-CoA C-acetyltransferase (EC 2.3.1.9), encoded by ERG10.
- acetoacetyl-CoA + acetyl-CoA + H2O -> 3-hydroxy-3-methylglutaryl-CoA + CoA + H+ in the cytoplasm. hydroxymethylglutaryl CoA synthase (EC 2.3.3.10), encoded by ERG13. NOTES: alternative MetaNetX ID MNXR100660 (PR #220)
- 3-hydroxy-3-methylglutaryl-CoA + 2 H+ + 2 NADPH -> (R)-mevalonate + CoA + 2 NADP(+) in the cytoplasm. hydroxymethylglutaryl CoA reductase (EC 1.1.1.34), encoded by HMG2 or HMG1. NOTES: alternative MetaNetX ID MNXR100659 (PR #220)
- (R)-mevalonate + ATP -> (R)-5-phosphomevalonic acid + ADP + H+ in the cytoplasm. mevalonate kinase (atp) (EC 2.7.1.36), encoded by ERG12.
- (R)-5-phosphomevalonic acid + ATP -> (R)-5-diphosphomevalonic acid + ADP in the cytoplasm. phosphomevalonate kinase (EC 2.7.4.2), encoded by ERG8.
- (R)-5-diphosphomevalonic acid + ATP -> ADP + CO2 + isopentenyl diphosphate + phosphate in the cytoplasm. mevalonate pyrophoshate decarboxylase (EC 4.1.1.33), encoded by MVD1.
- isopentenyl diphosphate + prenyl diphosphate(3-) -> diphosphate + geranyl diphosphate in the cytoplasm. dimethylallyltranstransferase (EC 2.5.1.1, 2.5.1.10), encoded by ERG20.
- geranyl diphosphate + isopentenyl diphosphate -> farnesyl diphosphate + diphosphate in the cytoplasm. geranyltranstransferase (EC 2.5.1.1, 2.5.1.10), encoded by ERG20.
- farnesyl diphosphate + isopentenyl diphosphate -> geranylgeranyl diphosphate + diphosphate in the cytoplasm. farnesyltranstransferase (EC 2.5.1.-, 2.5.1.1, 2.5.1.10, 2.5.1.29), encoded by BTS1.
- 2 farnesyl diphosphate + H+ + NADPH -> 2 diphosphate + NADP(+) + squalene in the cytoplasm. squalene synthase (EC 2.5.1.21), encoded by ERG9.
- H2O + indol-3-ylacetaldehyde + NADP(+) -> 2 H+ + indole-3-acetate + NADPH in the cytoplasm. aldehyde dehydrogenase (indole-3-acetaldehyde, NADP) (EC 1.2.1.4), encoded by ALD6.
- D-glucose 6-phosphate + NADP(+) -> 6-O-phosphono-D-glucono-1,5-lactone + H+ + NADPH in the cytoplasm. glucose 6-phosphate dehydrogenase (EC 1.1.1.49), encoded by ZWF1.
- 6-O-phosphono-D-glucono-1,5-lactone + H2O -> 6-phospho-D-gluconate + H+ in the cytoplasm. 6-phosphogluconolactonase (EC 3.1.1.31), encoded by SOL4 or SOL3.
- 6-phospho-D-gluconate + NADP(+) -> CO2 + D-ribulose 5-phosphate + NADPH in the cytoplasm. phosphogluconate dehydrogenase (EC 1.1.1.44), encoded by GND2 or GND1.
- D-ribulose 5-phosphate -> 2-hydroxy-3-oxobutyl phosphate + formate + H+ in the cytoplasm. 3,4-dihydroxy-2-butanone-4-phosphate synthase (EC 4.1.99.12), encoded by RIB3.
- 2-hydroxy-3-oxobutyl phosphate + 5-amino-6-(D-ribitylamino)uracil -> 6,7-dimethyl-8-(1-D-ribityl)lumazine + H+ + 2 H2O + phosphate in the cytoplasm. riboflavin synthase (EC 2.5.1.78), encoded by RIB4. NOTES: model.S(601,738) curated (PR #222)
- 2 6,7-dimethyl-8-(1-D-ribityl)lumazine + H+ -> 5-amino-6-(D-ribitylamino)uracil + riboflavin in the cytoplasm. riboflavin synthase (EC 2.5.1.9), encoded by RIB5. NOTES: model.S(601,739) curated (PR #222)
- ATP + riboflavin -> ADP + FMN + H+ in the cytoplasm. riboflavin kinase (EC 2.7.1.26), encoded by FMN1.
- ATP + FMN + H+ -> diphosphate + FAD in the cytoplasm. FMN adenylyltransferase (EC 2.7.7.2), encoded by FAD1.
- D-ribulose 5-phosphate <-> ribose-5-phosphate in the cytoplasm. ribose-5-phosphate isomerase (EC 5.3.1.6), encoded by RKI1.
- alpha-D-ribose 1-phosphate(2-) <-> ribose-5-phosphate in the cytoplasm. phosphopentomutase (EC 5.4.2.2, 5.4.2.7), encoded by PGM1 or PGM2 or PRM15.
- ATP + ribose-5-phosphate -> AMP + H+ + PRPP in the cytoplasm. phosphoribosylpyrophosphate synthetase (EC 2.7.6.1), encoded by (PRS1 and PRS2) or (PRS1 and PRS3) or (PRS1 and PRS4) or (PRS2 and PRS5) or (PRS4 and PRS5).
- anthranilate + PRPP -> diphosphate + N-(5-phospho-beta-D-ribosyl)anthranilate in the cytoplasm. anthranilate phosphoribosyltransferase (EC 2.4.2.18), encoded by TRP4.
- N-(5-phospho-beta-D-ribosyl)anthranilate -> 1-(2-carboxyphenylamino)-1-deoxy-D-ribulose 5-phosphate in the cytoplasm. phosphoribosylanthranilate isomerase (EC 5.3.1.24), encoded by TRP1.
- 1-(2-carboxyphenylamino)-1-deoxy-D-ribulose 5-phosphate + H+ -> 1-C-(indol-3-yl)glycerol 3-phosphate + CO2 + H2O in the cytoplasm. indole-3-glycerol-phosphate synthase (EC 4.1.1.48, 4.1.3.27), encoded by TRP3.
- 1-C-(indol-3-yl)glycerol 3-phosphate + L-serine -> glyceraldehyde 3-phosphate + H2O + L-tryptophan in the cytoplasm. tryptophan synthase (indoleglycerol phosphate) (EC 4.2.1.20), encoded by TRP5.
- D-fructose 1,6-bisphosphate <-> dihydroxyacetone phosphate + glyceraldehyde 3-phosphate in the cytoplasm. fructose-bisphosphate aldolase (EC 4.1.2.13), encoded by FBA1.
- D-fructose 1-phosphate <-> D-glyceraldehyde + dihydroxyacetone phosphate in the cytoplasm. D-fructose 1-phosphate D-glyceraldehyde-3-phosphate-lyase (EC 4.1.2.13), encoded by FBA1.
- dihydroxyacetone phosphate + H+ + NADH -> glycerol 3-phosphate + NAD in the cytoplasm. glycerol-3-phosphate dehydrogenase (NAD) (EC 1.1.1.8), encoded by GPD1 or GPD2.
- sedoheptulose 1,7-bisphosphate <-> D-erythrose 4-phosphate + dihydroxyacetone phosphate in the cytoplasm. sedoheptulose 1,7-bisphosphate D-glyceraldehyde-3-phosphate-lyase (EC 4.1.2.13), encoded by FBA1.
- dihydroxyacetone phosphate <-> glyceraldehyde 3-phosphate in the cytoplasm. triose-phosphate isomerase (EC 5.3.1.1), encoded by TPI1.
- glyceraldehyde 3-phosphate + NAD + phosphate <-> 1,3-bisphospho-D-glycerate + H+ + NADH in the cytoplasm. glyceraldehyde-3-phosphate dehydrogenase (EC 1.2.1.12), encoded by TDH3 or TDH1 or TDH2.
- 1,3-bisphospho-D-glycerate <-> 2,3-bisphospho-D-glyceric acid + H+ in the cytoplasm. diphosphoglyceromutase (EC 5.4.2.11), encoded by GPM1.
- 1,3-bisphospho-D-glycerate + ADP <-> 3-phosphonato-D-glycerate(3-) + ATP in the cytoplasm. phosphoglycerate kinase (EC 2.7.2.3), encoded by PGK1.
- 3-phosphonato-D-glycerate(3-) <-> 2-phospho-D-glyceric acid in the cytoplasm. phosphoglycerate mutase (EC 5.4.2.11), encoded by YOR283W or GPM1.
- 2-phospho-D-glyceric acid <-> H2O + phosphoenolpyruvate in the cytoplasm. enolase (EC 4.2.1.11), encoded by ERR2 or ENO1 or ENO2 or ERR3 or ERR1.
- D-erythrose 4-phosphate + H2O + phosphoenolpyruvate -> 7-phospho-2-dehydro-3-deoxy-D-arabino-heptonic acid + phosphate in the cytoplasm. 3-deoxy-D-arabino-heptulosonate 7-phosphate synthetase (EC 2.5.1.54), encoded by ARO4 or ARO3.
- 7-phospho-2-dehydro-3-deoxy-D-arabino-heptonic acid -> 3-dehydroquinate + phosphate in the cytoplasm. 3-dehydroquinate synthase (EC 1.1.1.25, 2.5.1.19, 2.7.1.71, 4.2.1.10, 4.2.3.4), encoded by ARO1.
- 3-dehydroquinate -> 3-dehydroshikimate + H2O in the cytoplasm. 3-dehydroquinate dehydratase (EC 1.1.1.25, 2.5.1.19, 2.7.1.71, 4.2.1.10, 4.2.3.4), encoded by ARO1.
- 3-dehydroshikimate + H+ + NADPH -> NADP(+) + shikimate in the cytoplasm. shikimate dehydrogenase (EC 1.1.1.25, 2.5.1.19, 2.7.1.71, 4.2.1.10, 4.2.3.4), encoded by ARO1.
- isocitrate + NADP(+) <-> 2-oxoglutarate + CO2 + NADPH in the cytoplasm. isocitrate dehydrogenase (NADP) (EC 1.1.1.42), encoded by IDP2.
- 2-oxoadipic acid + L-glutamate <-> 2-oxoglutarate + L-2-aminoadipate in the cytoplasm. 2-aminoadipate transaminase (EC 2.6.1.39, 2.6.1.57, 2.6.1.7), encoded by YER152C or ARO8 or BNA3.
- ATP + H+ + L-2-aminoadipate + NADPH -> AMP + diphosphate + L-allysine + NADP(+) in the cytoplasm. L-aminoadipate-semialdehyde dehydrogenase (NADPH) (EC 1.2.1.31, 1.2.1.95, 2.7.8.7), encoded by LYS2 and LYS5.
- H+ + L-allysine + L-glutamate + NADPH -> H2O + L-saccharopine + NADP(+) in the cytoplasm. saccharopine dehydrogenase (NADP, L-glutamate forming) (EC 1.5.1.10), encoded by LYS9.
- NADP(+) + prephenate -> 3-(4-hydroxyphenyl)pyruvate + CO2 + NADPH in the cytoplasm. prephenate dehydrogenase (NADP) (EC 1.3.1.13), encoded by TYR1.
- 3-(4-hydroxyphenyl)pyruvate + L-glutamate <-> 2-oxoglutarate + L-tyrosine in the cytoplasm. tyrosine transaminase (EC 2.6.1.39, 2.6.1.57), encoded by ARO8.
- 2-oxoglutarate + L-aspartate <-> L-glutamate + oxaloacetate in the cytoplasm. aspartate transaminase (EC 2.6.1.1), encoded by AAT2.
- H+ + L-glutamate -> CO2 + gamma-aminobutyrate in the cytoplasm. glutamate decarboxylase (EC 4.1.1.15), encoded by GAD1.
- ATP + L-glutamate + tRNA(Glu) -> AMP + diphosphate + Glu-tRNA(Glu) in the cytoplasm. glutamyl-tRNA synthetase (EC 6.1.1.17), encoded by GUS1.
- 3-(imidazol-4-yl)-2-oxopropyl dihydrogen phosphate + L-glutamate -> 2-oxoglutarate + L-histidinol phosphate in the cytoplasm. histidinol-phosphate transaminase (EC 2.6.1.9), encoded by HIS5.
- 2-oxoglutarate + H+ + L-glutamine + NADH -> 2 L-glutamate + NAD in the cytoplasm. glutamate synthase (NADH2) (EC 1.4.1.14), encoded by GLT1. Closed in the default model.
- 2-oxoglutarate + L-isoleucine <-> (S)-3-methyl-2-oxopentanoate + L-glutamate in the cytoplasm. isoleucine transaminase (EC 2.6.1.42), encoded by BAT2.
- (S)-3-methyl-2-oxopentanoate + H+ -> 2-methylbutanal + CO2 in the cytoplasm. 3-methyl-2-oxopentanoate decarboxylase (EC 4.1.1.-, 4.1.1.1, 4.1.1.43, 4.1.1.74), encoded by THI3 or PDC6 or PDC1 or PDC5.
- 2-methylbutanal + H+ + NADH -> 2-methylbutanol + NAD in the cytoplasm. aldehyde dehydrogenase (2-methylbutanol, NAD) (EC 1.1.1.-, 1.1.1.1, 1.1.1.284), encoded by ADH5 or SFA1 or ADH1.
- 2-methylbutanal + H+ + NADPH -> 2-methylbutanol + NADP(+) in the cytoplasm. aldehyde dehydrogenase (2-methylbutanol, NADP) (EC 1.1.1.-, 1.1.1.2), encoded by ADH7 or YPR1 or ADH6.
- 2-oxoglutarate + L-leucine <-> 4-methyl-2-oxopentanoate + L-glutamate in the cytoplasm. leucine transaminase (EC 2.6.1.42), encoded by BAT2.
- 4-methyl-2-oxopentanoate + H+ -> 3-methylbutanal + CO2 in the cytoplasm. 4-methyl-2-oxopentanoate decarboxylase (EC 4.1.1.-), encoded by THI3. NOTES: MetaNetX ID curated (PR #220)
- 3-methylbutanal + H+ + NADH -> isoamylol + NAD in the cytoplasm. aldehyde dehydrogenase (isoamyl alcohol, NAD) (EC 1.1.1.-, 1.1.1.1, 1.1.1.284), encoded by ADH5 or SFA1 or ADH1. NOTES: MetaNetX ID curated (PR #220)
- 3-methylbutanal + H+ + NADPH -> isoamylol + NADP(+) in the cytoplasm. aldehyde dehydrogenase (isoamyl alcohol, NADP) (EC 1.1.1.2), encoded by ADH7 or ADH6. NOTES: MetaNetX ID curated (PR #220)
- 2-oxoglutarate + L-phenylalanine <-> keto-phenylpyruvate + L-glutamate in the cytoplasm. phenylalanine transaminase (EC 2.6.1.39, 2.6.1.57), encoded by ARO8. NOTES: MetaNetX ID curated (PR #220)
- 2-oxoglutarate + L-valine <-> 3-methyl-2-oxobutanoate + L-glutamate in the cytoplasm. valine transaminase (EC 2.6.1.42), encoded by BAT2.
- 3-methyl-2-oxobutanoate + H+ -> CO2 + isobutyraldehyde in the cytoplasm. 3-methyl-2-oxobutanoate decarboxylase (EC 4.1.1.-, 4.1.1.1, 4.1.1.43, 4.1.1.74), encoded by PDC6 or PDC1 or PDC5.
- H+ + isobutyraldehyde + NADH -> isobutanol + NAD in the cytoplasm. aldehyde dehydrogenase (isobutyl alcohol, NAD) (EC 1.1.1.-, 1.1.1.1, 1.1.1.284), encoded by ADH5 or SFA1 or ADH1.
- H+ + isobutyraldehyde + NADPH -> isobutanol + NADP(+) in the cytoplasm. aldehyde dehydrogenase (isobutyl alcohol, NADP) (EC 1.1.1.2), encoded by ADH7 or ADH6.
- L-phenylalanine + pyruvate <-> keto-phenylpyruvate + L-alanine in the cytoplasm. phenylalanine transaminase (EC 2.6.1.58, 2.6.1.7), encoded by ARO9. NOTES: MetaNetX ID curated (PR #220) | KEGG ID curated (PR #220)
- glyoxylate + L-alanine -> L-glycine + pyruvate in the cytoplasm. alanine glyoxylate aminotransferase (EC 2.6.1.44), encoded by AGX1.
- L-serine + THF <-> 5,10-methylenetetrahydrofolate + H2O + L-glycine in the cytoplasm. glycine hydroxymethyltransferase (EC 2.1.2.1), encoded by SHM2. NOTES: alternative MetaNetX ID MNXR124474 (PR #220)
- 5-phosphoribosylamine + ATP + L-glycine -> 5-phospho-ribosyl-glycineamide + ADP + H+ + phosphate in the cytoplasm. phosphoribosylglycinamidine synthetase (EC 6.3.3.1, 6.3.4.13), encoded by ADE57.
- 10-formyl-THF + 5-phospho-ribosyl-glycineamide -> 5'-phosphoribosyl-N-formylglycineamide + H+ + THF in the cytoplasm. glycinamide ribotide transformylase (EC 2.1.2.2), encoded by ADE8.
- 5'-phosphoribosyl-N-formylglycineamide + ATP + H2O + L-glutamine -> 5'-phosphoribosyl-N-formylglycineamidine + ADP + H+ + L-glutamate + phosphate in the cytoplasm. 5'-phosphoribosylformyl glycinamidine synthetase (EC 6.3.5.3), encoded by ADE6.
- 5'-phosphoribosyl-N-formylglycineamidine + ATP -> 5'-phosphoribosyl-5-aminoimidazole + ADP + H+ + phosphate in the cytoplasm. phopshoribosylaminoimidazole synthetase (EC 6.3.3.1, 6.3.4.13), encoded by ADE57. NOTES: MetaNetX ID curated (PR #220) | alternative MetaNetX ID MNXR108734 (PR #220) | model.S(601,678) curated (PR #222)
- 5'-phosphoribosyl-5-aminoimidazole + CO2 -> H+ + phosphoribosyl-carboxy-aminoimidazole in the cytoplasm. phosphoribosylaminoimidazole-carboxylase (EC 4.1.1.21), encoded by ADE2. NOTES: alternative MetaNetX ID MNXR136160 (PR #220) | KEGG ID curated (PR #220) | alternative KEGG ID "R07404, R7405" (PR #220) | model.S(288,700) curated (PR #222) | model.S(324,700) curated (PR #222) | model.S(610,700) curated (PR #222) | model.S(1035,700) curated (PR #222)
- ATP + L-aspartate + phosphoribosyl-carboxy-aminoimidazole -> 5'-phosphoribosyl-4-(N-succinocarboxamide)-5-aminoimidazole + ADP + 2 H+ + phosphate in the cytoplasm. phosphoribosyl amino imidazolesuccinocarbozamide synthetase (EC 6.3.2.6), encoded by ADE1. NOTES: model.S(601,697) curated (PR #222)
- 5'-phosphoribosyl-4-(N-succinocarboxamide)-5-aminoimidazole -> AICAR + fumarate in the cytoplasm. adenylosuccinate lyase (AICAR) (EC 4.3.2.2), encoded by ADE13.
- 10-formyl-THF + AICAR <-> phosphoribosyl-formamido-carboxamide + THF in the cytoplasm. phosphoribosylaminoimidazolecarboxamide formyltransferase (EC 2.1.2.3, 3.5.4.10), encoded by ADE16 or ADE17.
- phosphoribosyl-formamido-carboxamide <-> H2O + IMP in the cytoplasm. inosine monophosphate cyclohydrolase (EC 2.1.2.3, 3.5.4.10), encoded by ADE16 or ADE17.
- H2O + IMP + NAD -> H+ + NADH + xanthosine-5-phosphate in the cytoplasm. IMP dehydrogenase (EC 1.1.1.205), encoded by IMD2 or IMD3 or IMD4.
- adenylo-succinate <-> AMP + fumarate in the cytoplasm. adenylosuccinate lyase (EC 4.3.2.2), encoded by ADE13.
- (N(omega)-L-arginino)succinic acid <-> fumarate + L-arginine in the cytoplasm. argininosuccinate lyase (EC 4.3.2.1), encoded by ARG4. NOTES: MetaNetX ID curated (PR #220)
- H2O + L-arginine -> ornithine + urea in the cytoplasm. arginase (EC 3.5.3.1), encoded by CAR1.
- carbamoyl phosphate + ornithine -> H+ + L-citrulline + phosphate in the cytoplasm. ornithine carbamoyltransferase (EC 2.1.3.3), encoded by ARG3.
- ATP + L-aspartate + L-citrulline <-> (N(omega)-L-arginino)succinic acid + AMP + diphosphate + H+ in the cytoplasm. argininosuccinate synthase (EC 6.3.4.5), encoded by ARG1. NOTES: MetaNetX ID curated (PR #220)
- H+ + ornithine -> CO2 + putrescine in the cytoplasm. ornithine decarboxylase (EC 4.1.1.17), encoded by SPE1.
- 2-oxoglutarate + ornithine -> L-glutamate + L-glutamic 5-semialdehyde in the cytoplasm. ornithine transaminase (EC 2.6.1.13), encoded by CAR2.
- fumarate + H2O <-> (S)-malate in the cytoplasm. fumarase, cytoplasmic (EC 4.2.1.2), encoded by FUM1.
- (S)-malate + NAD -> H+ + NADH + oxaloacetate in the cytoplasm. malate dehydrogenase, cytoplasmic (EC 1.1.1.37), encoded by MDH2.
- ATP + oxaloacetate -> ADP + CO2 + phosphoenolpyruvate in the cytoplasm. phosphoenolpyruvate carboxykinase (EC 4.1.1.49), encoded by PCK1.
- 3-phosphoshikimic acid + phosphoenolpyruvate -> 5-O-(1-carboxyvinyl)-3-phosphoshikimic acid + phosphate in the cytoplasm. 3-phosphoshikimate 1-carboxyvinyltransferase (EC 1.1.1.25, 2.5.1.19, 2.7.1.71, 4.2.1.10, 4.2.3.4), encoded by ARO1.
- 5-O-(1-carboxyvinyl)-3-phosphoshikimic acid -> chorismate + phosphate in the cytoplasm. chorismate synthase (EC 4.2.3.5), encoded by ARO2.
- chorismate + L-glutamine -> anthranilate + H+ + L-glutamate + pyruvate in the cytoplasm. anthranilate synthase (EC 4.1.3.27), encoded by TRP2 and TRP3.
- H+ + pyruvate -> acetaldehyde + CO2 in the cytoplasm. pyruvate decarboxylase (EC 4.1.1.-, 4.1.1.1, 4.1.1.43, 4.1.1.74), encoded by PDC6 or PDC1 or PDC5.
- 2 acetaldehyde -> (R)-acetoin in the cytoplasm. acetaldehyde condensation (EC 4.1.1.-, 4.1.1.1, 4.1.1.43, 4.1.1.74), encoded by PDC6 or PDC1 or PDC5.
- acetaldehyde + H+ + pyruvate -> (R)-acetoin + CO2 in the cytoplasm. pyruvate decarboxylase (acetoin-forming) (EC 4.1.1.-, 4.1.1.1, 4.1.1.43, 4.1.1.74), encoded by PDC6 or PDC1 or PDC5.
- acetaldehyde + H+ + NADH -> ethanol + NAD in the cytoplasm. alcohol dehydrogenase, (acetaldehyde to ethanol) (EC 1.1.1.1), encoded by ADH5 or ADH1.
- ethanol + NAD -> acetaldehyde + H+ + NADH in the cytoplasm. alcohol dehydrogenase (ethanol to acetaldehyde) (EC 1.1.1.1), encoded by ADH2.
- acetaldehyde + H2O + NAD -> acetate + 2 H+ + NADH in the cytoplasm. acetaldehyde dehydrogenase (EC 1.2.1.3), encoded by HFD1 or ALD2 or ALD5 or ALD4. NOTES: MetaNetX ID curated (PR #220) | KEGG ID curated (PR #220) | model.S(601,851) curated (PR #222)
- 3-(4-hydroxyphenyl)pyruvate + L-alanine <-> L-tyrosine + pyruvate in the cytoplasm. tyrosine transaminase (EC 2.6.1.57, 2.6.1.7), encoded by ARO9.
- chorismate -> prephenate in the cytoplasm. chorismate mutase (EC 5.4.99.5), encoded by ARO7.
- H+ + prephenate -> CO2 + H2O + keto-phenylpyruvate in the cytoplasm. prephenate dehydratase (EC 4.2.1.51), encoded by PHA2. NOTES: MetaNetX ID curated (PR #220)
- keto-phenylpyruvate + L-tryptophan -> indole-3-pyruvate + L-phenylalanine in the cytoplasm. tryptophan transaminase (EC 2.6.1.57, 2.6.1.7), encoded by ARO9.
- H+ + indole-3-pyruvate -> CO2 + indol-3-ylacetaldehyde in the cytoplasm. indole-3-pyruvate decarboxylase (EC 4.1.1.-, 4.1.1.1, 4.1.1.43, 4.1.1.74), encoded by PDC6 or PDC1 or PDC5.
- H+ + indol-3-ylacetaldehyde + NADH -> NAD + tryptophol in the cytoplasm. aldehyde dehydrogenase (tryptophol, NAD) (EC 1.1.1.-, 1.1.1.1, 1.1.1.284), encoded by ADH5 or SFA1 or ADH1.
- ADP + H+ + phosphoenolpyruvate -> ATP + pyruvate in the cytoplasm. pyruvate kinase (EC 2.7.1.40), encoded by CDC19 or PYK2.
- 2-oxoglutarate + erythro-4-hydroxy-L-glutamic acid -> 4-hydroxy-2-oxoglutarate + L-glutamate in the cytoplasm. L-erythro-4-hydroxyglutamate:2-oxoglutarate aminotransferase (EC 2.6.1.1), encoded by AAT2.
- 2-oxoglutarate + L-tryptophan -> indole-3-pyruvate + L-glutamate in the cytoplasm. tryptophan transaminase (EC 2.6.1.39, 2.6.1.57), encoded by ARO8.
- H2O + L-histidinol phosphate -> L-histidinol + phosphate in the cytoplasm. histidinol-phosphatase (EC 3.1.3.15), encoded by HIS2.
- H2O + L-histidinol + 2 NAD -> 3 H+ + L-histidine + 2 NADH in the cytoplasm. histidinol dehydrogenase (EC 1.1.1.23, 3.5.4.19, 3.6.1.31), encoded by HIS4.
- H2O + L-saccharopine + NAD -> 2-oxoglutarate + H+ + L-lysine + NADH in the cytoplasm. saccharopine dehydrogenase (NAD, L-lysine forming) (EC 1.5.1.7), encoded by LYS1.
- ATP + shikimate -> 3-phosphoshikimic acid + ADP + H+ in the cytoplasm. shikimate kinase (EC 1.1.1.25, 2.5.1.19, 2.7.1.71, 4.2.1.10, 4.2.3.4), encoded by ARO1.
- glyceraldehyde 3-phosphate + sedoheptulose 7-phosphate <-> D-erythrose 4-phosphate + D-fructose 6-phosphate in the cytoplasm. transaldolase (EC 2.2.1.2), encoded by NQM1 or TAL1.
- D-erythrose 4-phosphate + D-xylulose 5-phosphate <-> D-fructose 6-phosphate + glyceraldehyde 3-phosphate in the cytoplasm. transketolase 2 (EC 2.2.1.1), encoded by TKL2 or TKL1.
- D-glucose 6-phosphate <-> D-fructose 6-phosphate in the cytoplasm. glucose-6-phosphate isomerase (EC 5.3.1.9), encoded by PGI1. NOTES: alternative MetaNetX ID MNXR130328 (PR #220)
- D-mannose 6-phosphate <-> D-fructose 6-phosphate in the cytoplasm. mannose-6-phosphate isomerase (EC 5.3.1.8), encoded by PMI40. NOTES: alternative MetaNetX ID MNXR124423 (PR #220)
- ATP + D-fructose 6-phosphate -> ADP + D-fructose 1,6-bisphosphate + H+ in the cytoplasm. phosphofructokinase (EC 2.7.1.11), encoded by PFK2 or (PFK1 and PFK2).
- D-fructose 1,6-bisphosphate + H2O -> D-fructose 6-phosphate + phosphate in the cytoplasm. fructose-bisphosphatase (EC 3.1.3.11), encoded by FBP1. NOTES: alternative MetaNetX ID MNXR144209 (PR #220)
- D-xylulose 5-phosphate + ribose-5-phosphate <-> glyceraldehyde 3-phosphate + sedoheptulose 7-phosphate in the cytoplasm. transketolase 1 (EC 2.2.1.1), encoded by TKL2 or TKL1.
- ATP + sedoheptulose 7-phosphate -> ADP + H+ + sedoheptulose 1,7-bisphosphate in the cytoplasm. phosphofructokinase (s7p) (EC 2.7.1.11), encoded by PFK2 or (PFK1 and PFK2).
- H2O + sedoheptulose 1,7-bisphosphate -> phosphate + sedoheptulose 7-phosphate in the cytoplasm. sedoheptulose bisphosphatase (EC 3.1.3.37), encoded by SHB17. NOTES: model.S(610,855) curated (PR #222)
- ATP + PRPP -> 5-phosphoribosyl-ATP + diphosphate in the cytoplasm. ATP phosphoribosyltransferase (EC 2.4.2.17), encoded by HIS1.
- 5-phosphoribosyl-ATP + H2O -> 1-(5-phosphoribosyl)-5'-AMP + diphosphate + H+ in the cytoplasm. phosphoribosyl-ATP pyrophosphatase (EC 1.1.1.23, 3.5.4.19, 3.6.1.31), encoded by HIS4.
- 1-(5-phosphoribosyl)-5'-AMP + H2O -> 1-(5-phospho-D-ribosyl)-5-[(5-phospho-D-ribosylamino)methylideneamino]imidazole-4-carboxamide in the cytoplasm. phosphoribosyl-AMP cyclohydrolase (EC 1.1.1.23, 3.5.4.19, 3.6.1.31), encoded by HIS4.
- 1-(5-phospho-D-ribosyl)-5-[(5-phospho-D-ribosylamino)methylideneamino]imidazole-4-carboxamide -> 5-[(5-phospho-1-deoxy-D-ribulos-1-ylamino)methylideneamino]-1-(5-phospho-D-ribosyl)imidazole-4-carboxamide in the cytoplasm. 1-(5-phosphoribosyl)-5-[(5-phosphoribosylamino)methylideneamino)imidazole-4-carboxamide isomerase (EC 5.3.1.16), encoded by HIS6.
- 5-[(5-phospho-1-deoxy-D-ribulos-1-ylamino)methylideneamino]-1-(5-phospho-D-ribosyl)imidazole-4-carboxamide + L-glutamine -> AICAR + D-erythro-1-(imidazol-4-yl)glycerol 3-phosphate + H+ + L-glutamate in the cytoplasm. Imidazole-glycerol-3-phosphate synthase (EC 2.4.2.-, 4.1.3.-), encoded by HIS7.
- D-erythro-1-(imidazol-4-yl)glycerol 3-phosphate -> 3-(imidazol-4-yl)-2-oxopropyl dihydrogen phosphate + H2O in the cytoplasm. imidazoleglycerol-phosphate dehydratase (EC 4.2.1.19), encoded by HIS3.
- guanine + PRPP -> diphosphate + GMP in the cytoplasm. guanine phosphoribosyltransferase (EC 2.4.2.8), encoded by HPT1.
- hypoxanthine + PRPP -> diphosphate + IMP in the cytoplasm. hypoxanthine phosphoribosyltransferase (Hypoxanthine) (EC 2.4.2.8), encoded by HPT1.
- H2O + L-glutamine + PRPP -> 5-phosphoribosylamine + diphosphate + L-glutamate in the cytoplasm. phosphoribosylpyrophosphate amidotransferase (EC 2.4.2.14), encoded by ADE4.
- D-ribulose 5-phosphate <-> D-xylulose 5-phosphate in the cytoplasm. ribulose 5-phosphate 3-epimerase (EC 5.1.3.1), encoded by RPE1.
- isopentenyl diphosphate <-> prenyl diphosphate(3-) in the cytoplasm. isopentenyl-diphosphate D-isomerase (EC 5.3.3.2), encoded by IDI1.
- (R)-mevalonate + CTP -> (R)-5-phosphomevalonic acid + CDP + H+ in the cytoplasm. mevalonate kinase (ctp) (EC 2.7.1.36), encoded by ERG12.
- ATP + CDP -> ADP + CTP in the cytoplasm. nucleoside diphosphate kinase (EC 2.7.4.6), encoded by YNK1.
- (R)-mevalonate + GTP -> (R)-5-phosphomevalonic acid + GDP + H+ in the cytoplasm. mevalonate kinase (gtp) (EC 2.7.1.36), encoded by ERG12.
- (R)-mevalonate + UTP -> (R)-5-phosphomevalonic acid + H+ + UDP in the cytoplasm. mevalonate kinase (UTP) (EC 2.7.1.36), encoded by ERG12.
- acetyl-CoA + ATP + bicarbonate -> ADP + H+ + malonyl-CoA + phosphate in the cytoplasm. acetyl-CoA carboxylase, reaction (EC 6.3.4.14), encoded by BPL1 and ACC1.
- acetyl-CoA + glyoxylate + H2O -> (S)-malate + CoA + H+ in the cytoplasm. malate synthase (EC 2.3.3.9), encoded by DAL7 or MLS1.
- (R)-pantoate + ATP + beta-alanine -> (R)-pantothenate + AMP + diphosphate + H+ in the cytoplasm. pantothenate synthase (EC 6.3.2.1), encoded by PAN6.
- D-erythrose 4-phosphate + H2O + phosphoenolpyruvate -> 7-phospho-2-dehydro-3-deoxy-D-arabino-heptonic acid + phosphate in the mitochondrion. 2-deoxy-D-arabino-heptulosonate 7-phosphate synthetase (EC 2.5.1.54), encoded by ARO3 or ARO4.
- 2-hexaprenyl-6-methoxyphenol + oxygen -> 2-hexaprenyl-6-methoxy-1,4-benzoquinone + H2O in the mitochondrion. 2-hexaprenyl-6-methoxyphenol monooxygenase (EC 1.14.13.-, 2.1.1.114, 2.1.1.201, 2.1.1.64, 2.7.-.-), encoded by COQ4 and COQ8 and COQ6 and COQ9 and COQ5 and COQ3 and CAT5.
- 2-hexaprenyl-6-methoxy-1,4-benzoquinone + S-adenosyl-L-methionine -> 2-hexaprenyl-6-methoxy-3-methyl-1,4-benzoquinone + H+ + S-adenosyl-L-homocysteine in the mitochondrion. 2-hexaprenyl-6-methoxy-1,4-benzoquinone methyltransferase (EC 1.14.13.-, 2.1.1.114, 2.1.1.201, 2.1.1.64, 2.7.-.-), encoded by COQ4 and COQ8 and COQ6 and COQ9 and COQ5 and COQ3 and CAT5.
- 2-hexaprenyl-6-methoxy-3-methyl-1,4-benzoquinone + H+ + NADH + oxygen -> 2-hexaprenyl-5-hydroxy-6-methoxy-3-methyl-1,4-benzoquinone + H2O + NAD in the mitochondrion. quinone oxidoreductase (EC 1.14.13.-, 2.1.1.114, 2.1.1.201, 2.1.1.64, 2.7.-.-), encoded by COQ4 and COQ8 and COQ6 and COQ9 and COQ5 and COQ3 and CAT5.
- 2-hexaprenyl-5-hydroxy-6-methoxy-3-methyl-1,4-benzoquinone + H+ + S-adenosyl-L-methionine -> S-adenosyl-L-homocysteine + ubiquinol-6 in the mitochondrion. hexaprenyldihydroxybenzoate methyltransferase (EC 1.14.13.-, 2.1.1.114, 2.1.1.201, 2.1.1.64, 2.7.-.-), encoded by COQ4 and COQ8 and COQ6 and COQ9 and COQ5 and COQ3 and CAT5.
- (2S)-2-isopropyl-3-oxosuccinate + H+ -> 4-methyl-2-oxopentanoate + CO2 in the mitochondrion. 2-oxo-4-methyl-3-carboxypentanoate decarboxylation (EC 2.6.1.42), encoded by BAT1.
- 2-oxoglutarate + L-leucine <-> 4-methyl-2-oxopentanoate + L-glutamate in the mitochondrion. leucine transaminase (EC 2.6.1.42), encoded by BAT1.
- 2-acetamido-5-oxopentanoate + L-glutamate -> 2-oxoglutarate + N(2)-acetyl-L-ornithine in the mitochondrion. acteylornithine transaminase (EC 2.6.1.11), encoded by ARG8.
- L-glutamate + N(2)-acetyl-L-ornithine -> N-acetyl-L-glutamate + ornithine in the mitochondrion. ornithine transacetylase (EC 2.3.1.1, 2.3.1.35), encoded by ARG7.
- ATP + N-acetyl-L-glutamate -> ADP + N-acetyl-L-gamma-glutamyl phosphate in the mitochondrion. acetylglutamate kinase (EC 1.2.1.38, 2.7.2.8), encoded by ARG56.
- H+ + N-acetyl-L-gamma-glutamyl phosphate + NADPH -> 2-acetamido-5-oxopentanoate + NADP(+) + phosphate in the mitochondrion. N-acetyl-g-glutamyl-phosphate reductase (EC 1.2.1.38, 2.7.2.8), encoded by ARG56.
- acetaldehyde + H2O + NADP(+) -> acetate + 2 H+ + NADPH in the mitochondrion. aldehyde dehydrogenase (acetylaldehyde, NADP) (EC 1.2.1.5), encoded by ALD5 or ALD4.
- acetate + ATP + CoA -> acetyl-CoA + AMP + diphosphate in the mitochondrion. acetyl-CoA synthetase (EC 6.2.1.1), encoded by ACS1.
- 3-methyl-2-oxobutanoate + acetyl-CoA + H2O -> 2-isopropylmalate + CoA + H+ in the mitochondrion. 2-isopropylmalate synthase (EC 2.3.3.13), encoded by LEU4.
- 2 acetyl-CoA <-> acetoacetyl-CoA + CoA in the mitochondrion. acetyl-CoA C-acetyltransferase (EC 2.3.1.9), encoded by ERG10.
- acetoacetyl-CoA + acetyl-CoA + H2O -> 3-hydroxy-3-methylglutaryl-CoA + CoA + H+ in the mitochondrion. hydroxymethylglutaryl CoA synthase (EC 2.3.3.10), encoded by ERG13.
- acetyl-CoA + ATP + bicarbonate -> ADP + H+ + malonyl-CoA + phosphate in the mitochondrion. acetyl-Coa carboxylase (EC 6.3.4.14, 6.4.1.2), encoded by HFA1.
- acetyl-CoA + H2O + oxaloacetate -> citrate + CoA + H+ in the mitochondrion. citrate synthase (EC 2.3.3.1), encoded by CIT1 or CIT3.
- citrate <-> cis-aconitate + H2O in the mitochondrion. citrate to cis-aconitate(3-) (EC 4.2.1.3), encoded by ACO1.
- cis-aconitate + H2O <-> isocitrate in the mitochondrion. cis-aconitate(3-) to isocitrate (EC 4.2.1.3), encoded by ACO1.
- isocitrate + NAD -> 2-oxoglutarate + CO2 + NADH in the mitochondrion. isocitrate dehydrogenase (NAD+) (EC 1.1.1.41), encoded by IDH1 and IDH2.
- 2-oxoglutarate + L-isoleucine <-> (S)-3-methyl-2-oxopentanoate + L-glutamate in the mitochondrion. isoleucine transaminase (EC 2.6.1.42), encoded by BAT1.
- L-glutamate + oxaloacetate -> 2-oxoglutarate + L-aspartate in the mitochondrion. aspartate transaminase (EC 2.6.1.1), encoded by AAT1.
- 2-oxoglutarate + erythro-4-hydroxy-L-glutamic acid -> 4-hydroxy-2-oxoglutarate + L-glutamate in the mitochondrion. L-erythro-4-hydroxyglutamate:2-oxoglutarate aminotransferase (EC 2.6.1.1), encoded by AAT1.
- ATP + L-glutamate + tRNA(Glu) -> AMP + diphosphate + Glu-tRNA(Glu) in the mitochondrion. glutamyl-tRNA synthetase (EC 6.1.1.17), encoded by MSE1.
- acetyl-CoA + L-glutamate <-> CoA + H+ + N-acetyl-L-glutamate in the mitochondrion. N-acteylglutamate synthase (EC 2.3.1.1, 2.3.1.35), encoded by ARG2 or ARG7.
- 2-oxoglutarate + L-valine <-> 3-methyl-2-oxobutanoate + L-glutamate in the mitochondrion. valine transaminase, mitochondiral (EC 2.6.1.42), encoded by BAT1.
- 3-methyl-2-oxobutanoate + 5,10-methylenetetrahydrofolate + H2O -> 2-dehydropantoate + THF in the mitochondrion. 3-methyl-2-oxobutanoate hydroxymethyltransferase (EC 2.1.2.11), encoded by ECM31.
- L-glycine + NAD + THF -> 5,10-methylenetetrahydrofolate + ammonium + CO2 + NADH in the mitochondrion. glycine cleavage system (EC 1.4.4.2, 1.8.1.4, 2.1.2.10), encoded by GCV3 and GCV1 and LPD1 and GCV2.
- L-serine + THF <-> 5,10-methylenetetrahydrofolate + H2O + L-glycine in the mitochondrion. glycine hydroxymethyltransferase (EC 2.1.2.1), encoded by SHM1. NOTES: alternative MetaNetX ID MNXR124474 (PR #220)
- H+ + L-glycine + succinyl-CoA -> 5-aminolevulinate + CO2 + CoA in the mitochondrion. 5-aminolevulinate synthase (EC 2.3.1.37), encoded by HEM1.